Pyrimidine synthesis in Streptococcus agalactiae CCUG 25532
Subsystem of AGORA2 Streptococcus agalactiae CCUG 25532, a genome-scale metabolic model of Streptococcus agalactiae CCUG 25532, version 2.01. It holds 22 reactions and 20 genes.

reaction | equation | compartment | EC | gene rule | PMID
CBPS: Carbamoyl-Phosphate Synthase (Glutamine-Hydrolysing) | 2 ATP + L-glutamine + H2O + Bicarbonate -> 2 ADP + Carbamoyl phosphate + L-glutamate + 2 H+ + phosphate | cytosol | 6.3.5.5 | 1154809.3.1215_4.peg or 1154809.3.1216_1.peg or 1154809.3.1654_4.peg or 1154809.3.1655_1.peg | -
ASPCT: aspartate carbamoyltransferase | L-aspartate + Carbamoyl phosphate -> N-Carbamoyl-L-aspartate + H+ + phosphate | cytosol | 2.1.3.2 | 1154809.3.1653_5.peg | -
DHORTS: Dihydroorotase | (S)-dihydroorotate + H2O <-> N-Carbamoyl-L-aspartate + H+ | cytosol | 3.5.2.3 | 1154809.3.1060_6.peg or 1154809.3.1652_6.peg | -
CTPS2: CTP Synthase (Glutamine) | ATP + L-glutamine + H2O + UTP -> ADP + CTP + L-glutamate + 2 H+ + phosphate | cytosol | 6.3.4.2 | 1154809.3.516_19.peg | -
DHORDfum: Fumarate dependent DHORD | (S)-dihydroorotate + Fumarate -> Orotate + Succinate | cytosol | 1.3.98.1 | 1154809.3.812_9.peg | -
OROTPT: Orotidine-5-phosphate pyrophosphate phosphoribosyltransferase | Orotate + 5-Phospho-alpha-D-ribose 1-diphosphate -> Orotidine 5-phosphate + Diphosphate | cytosol | 2.4.2.10 | 1154809.3.1651_13.peg | -
OMPDC: Orotidine-5-Phosphate Decarboxylase | H+ + Orotidine 5-phosphate -> CO2 + UMP | cytosol | 4.1.1.23 | 1154809.3.1650_14.peg | -
URIK1: Uridine Kinase (ATP:Uridine) | ATP + Uridine -> ADP + H+ + UMP | cytosol | 2.7.1.213, 2.7.1.48 | SAG0053_RS111855 or udk [WP_001227823.1] | -
URIK10: cytidine kinase (dCTP:Cytidine) | Cytidine + dCTP -> CMP + dCDP + H+ | cytosol | 2.7.1.48 | SAG0053_RS111855 | -
URIK11: cytidine kinase (dUTP:Cytidine) | Cytidine + dUTP -> CMP + dUDP + H+ | cytosol | 2.7.1.48 | SAG0053_RS111855 | -
URIK12: cytidine kinase (dATP:Cytidine) | Cytidine + dATP -> CMP + dADP + H+ | cytosol | 2.7.1.48 | SAG0053_RS111855 | -
URIK13: cytidine kinase (dGTP:Cytidine) | Cytidine + dGTP -> CMP + dGDP + H+ | cytosol | 2.7.1.48 | SAG0053_RS111855 | -
URIK14: cytidine kinase (dTTP:Cytidine) | Cytidine + dTTP -> CMP + dTDP + H+ | cytosol | 2.7.1.48 | SAG0053_RS111855 | -
URIK2: uridine kinase (GTP:Uridine) | GTP + Uridine -> GDP + H+ + UMP | cytosol | 2.7.1.48 | SAG0053_RS111855 or udk [WP_001227823.1] | -
URIK3: uridine kinase (ITP:Uridine) | ITP(3-) + Uridine -> H+ + IDP(3-) + UMP | cytosol | 2.7.1.48 | SAG0053_RS111855 or udk [WP_001227823.1] | -
URIK4: uridine kinase (UTP:Uridine) | Uridine + UTP -> H+ + UDP + UMP | cytosol | 2.7.1.48 | SAG0053_RS111855 | -
URIK5: uridine kinase (dCTP:Uridine) | dCTP + Uridine -> dCDP + H+ + UMP | cytosol | 2.7.1.48 | SAG0053_RS111855 | -
URIK6: uridine kinase (dUTP:Uridine) | dUTP + Uridine -> dUDP + H+ + UMP | cytosol | 2.7.1.48 | SAG0053_RS111855 | -
URIK7: uridine kinase (dATP:Uridine) | dATP + Uridine -> dADP + H+ + UMP | cytosol | 2.7.1.48 | SAG0053_RS111855 | -
URIK8: uridine kinase (dGTP:Uridine) | dGTP + Uridine -> dGDP + H+ + UMP | cytosol | 2.7.1.48 | SAG0053_RS111855 | -
URIK9: uridine kinase (dTTP:Uridine) | dTTP + Uridine -> dTDP + H+ + UMP | cytosol | 2.7.1.48 | SAG0053_RS111855 | -
YUMPS: yUMP synthetase | alpha-D-Ribose 5-phosphate + uracil <-> H2O + Pseudouridine 5-phosphate | cytosol | 4.2.1.70 | (SAG0053_RS112580 and SAG0053_RS118495) or (SAG0053_RS115080 and unknown genes and (SAG0053_RS116240 or WP_001222207.1) and (SAG0053_RS111735 or SAG0053_RS116730)) | -